Reactions with no subsystem in Enterococcus faecium DO
Subsystem of AGORA2 Enterococcus faecium DO, a genome-scale metabolic model of Enterococcus faecium DO, version 2.01. It holds 6 reactions and 6 genes.

1. ATP synthase (four protons for one ATP) (ATPS4), EC 3.6.3.14
   ADP [cytosol] + 4 H+ [extracellular space] + phosphate [cytosol] -> ATP [cytosol] + H2O [cytosol] + 3 H+ [cytosol]
   Genes: EFAEDRAFT_RS10380 and EFAEDRAFT_RS10365 and unknown genes and EFAEDRAFT_RS10360 and unknown genes and EFAEDRAFT_RS10375 and EFAEDRAFT_RS10370

2. frdo (FRDO), EC 1.18.1.2
   Reduced ferredoxin + NADP+ -> Oxidized ferredoxin + H+ + NADPH  (cytosol)

3. NADH dehydrogenase (menaquinone-8 & 0 protons) (NADH10), EC 1.6.5.3
   H+ + Menaquinone 8 + NADH -> Menaquinol 8 + NAD+  (cytosol)
   Genes: EFAEDRAFT_RS05110

4. NADH dehydrogenase (ubiquinone-8 ) (NADH5), EC 1.6.5.3
   H+ + NADH + Ubiquinone-8 -> NAD+ + Ubiquinol-8  (cytosol)
   Genes: EFAEDRAFT_RS05110

5. NADH dehydrogenase (demethylmenaquinone-8 & 0 protons) (NADH9), EC 1.6.5.3
   2-Demethylmenaquinone 8 + H+ + NADH -> 2-Demethylmenaquinol 8 + NAD+  (cytosol)
   Genes: EFAEDRAFT_RS05110

6. bio1
   0.0079397 10-Formyltetrahydrofolate + 0.0079397 2-Demethylmenaquinone 8 + 0.0079397 5-Methyltetrahydrofolate + 0.0079397 acyl carrier protein + 0.0018061 Peptidoglycan polymer (n subunits) + 0.0079397 Adenosylcobalamin + 0.0018061 Anteisoheptadecanoyllipoteichoic acid (n=24), linked, unsubstituted + 0.0018061 Anteisoheptadecanoyllipoteichoic acid (n=24), linked, N-acetyl-D-glucosamine + 0.0018061 Anteisoheptadecanoyllipoteichoic acid (n=24), linked, D-alanine substituted + 0.0018061 Anteisoheptadecanoyllipoteichoic acid (n=24), linked, glucose substituted + 0.26756 L-alanine + 0.0079397 S-Adenosyl-L-methionine + 0.1934 L-arginine + 0.14833 L-asparagine + 0.14833 L-aspartate + 41.2914 ATP + 0.0079397 calcium(2+) + 0.0079397 Chloride + 0.0085871 cardiolipin (tetraoctadecanoyl, n-C18:0) + 0.0085871 cardiolipin (14-methyl-hexadecanoyl, anteiso-C17) + 0.0085871 cardiolipin (15-methyl-hexadecanoyl, iso-C17) + 0.0079397 CoA + 0.0079397 Co2+ + 0.026124 CTP + 0.0079397 Cu2+ + 0.056954 L-cysteine + 0.016691 dATP + 0.010186 dCTP + 0.010186 dGTP + DNA replication + 0.016691 dTTP + 0.0079397 FAD + 0.0079397 Fe2+ + 0.0079397 Fe3+ + 0.261 L-glutamine + 0.261 L-glutamate + 0.40933 Glycine + 0.0018061 glycerol teichoic acid (n=45), linked, unsubstituted + 0.0018061 glycerol teichoic acid (n=45), linked, D-ala substituted + 0.0018061 glycerol teichoic acid (n=45), linked, glucose substituted + 0.0079397 Reduced glutathione + 0.042403 GTP + 41.257 H+ + 0.081948 L-histidine + 0.0018061 Isoheptadecanoyllipoteichoic acid (n=24), linked, unsubstituted + 0.0018061 Isoheptadecanoyllipoteichoic acid (n=24), linked, N-acetyl-D-glucosamine + 0.0018061 Isoheptadecanoyllipoteichoic acid (n=24), linked, D-alanine substituted + 0.0018061 Isoheptadecanoyllipoteichoic acid (n=24), linked, glucose substituted + 0.27043 L-isoleucine + 0.0079397 potassium + 0.34746 L-leucine + 0.3237 L-lysine + 0.1135 L-methionine + 0.0079397 magnesium + 0.0079397 Mn2+ + 0.0079397 Menaquinone 8 + 0.0079397 NAD+ + 0.0079397 NADP+ + 0.0085871 phosphatidylethanolamine (dioctadecanoyl, n-C18:0) + 0.0085871 Phosphatidylethanolamine (14-methyl-hexadecanoyl, anteiso-C17) + 0.0085871 Phosphatidylethanolamine (15-methyl-hexadecanoyl, iso-C17) + 0.0085871 Phosphatidylglycerol (dioctadecanoyl, n-C18:0) + 0.0085871 Phosphatidylglycerol (14-methyl-hexadecanoyl, anteiso-C17) + 0.0085871 Phosphatidylglycerol (15-methyl-hexadecanoyl, iso-C17) + 0.17619 L-phenylalanine + 0.0079397 Protoheme + 0.16103 L-proline + Protein biosynthesis + 0.0079397 Putrescine + 0.0079397 Pyridoxal 5-phosphate + 0.0079397 Ubiquinone-8 + 0.0079397 Riboflavin + RNA transcription + 0.21675 L-serine + 0.0079397 Siroheme + 0.0079397 sulfate + 0.0079397 Spermidine + 0.0018061 Stearoyllipoteichoic acid (n=24), linked, unsubstituted + 0.0018061 Stearoyllipoteichoic acid (n=24), linked, N-acetyl-D-glucosamine + 0.0018061 Stearoyllipoteichoic acid (n=24), linked, D-alanine substituted + 0.0018061 Stearoyllipoteichoic acid (n=24), linked, glucose substituted + 0.0018061 minor teichoic acid (acetylgalactosamine glucose phosphate, n=30) + 0.0079397 5,6,7,8-Tetrahydrofolate + 0.0079397 Thiamine diphosphate + 0.18684 L-threonine + 0.054496 L-tryptophan + 0.11104 L-tyrosine + 0.0018061 Undecaprenyl diphosphate + 0.001806 UDP-D-glucuronate + 0.028225 UTP + 0.30772 L-valine + 0.0079397 Zinc -> 0.0072242 Peptidoglycan polymer (n-1 subunits) + 41.257 ADP + 0.0079397 apoprotein + Produced biomass + 0.0079397 Cobinamide + 0.0079397 5,6-Dimethylbenzimidazole + 45.354 H2O + 41.2491 phosphate + 0.1849 Diphosphate  (cytosol)

Genes: EFAEDRAFT_RS10380, EFAEDRAFT_RS10365, EFAEDRAFT_RS10360, EFAEDRAFT_RS10375, EFAEDRAFT_RS10370, EFAEDRAFT_RS05110